filtered-Reactions.tbl (DriesClose/Validation-PaRMMoSaHN): curacin A biosynthesis
Organism: an organism or community that the file does not name
3 reactions and 3 genes.

1. malonyl-CoA carboxy-lyase (acetyl-CoA-forming), EC 4.1.1.9
   H+ + Malonyl-CoA => CO2 + Acetyl-CoA  (cytosol)
   Genes: BCPNCO_10345 or BCPNCO_18235 or BCPNCO_19560
   KEGG R00233; MetaNetX MNXR101412

2. Methylmalonyl-CoA carboxy-lyase, EC 4.1.1.9
   Methylmalonyl-CoA => CO2 + Propionyl-CoA  (cytosol)
   Genes: BCPNCO_10345 or BCPNCO_18235 or BCPNCO_19560
   KEGG R05373; MetaNetX MNXR109524

3. methylmalonyl-CoA carboxy-lyase, EC 4.1.1.9
   H+ + L-methylmalonyl-CoA => CO2 + Propionyl-CoA  (cytosol)
   Genes: BCPNCO_10345 or BCPNCO_18235 or BCPNCO_19560